Degradation of flavonoids - Magnetospirillum sp. ME-1
KEGG pathway magn00946
Organism: Magnetospirillum sp. ME-1 (Prokaryotes > Bacteria > Alphaproteobacteria > Magnetospirillum)
The steps and any description are KEGG's general ones. This genome's genes are matched to them by orthology.
Class: Metabolism > Biosynthesis of other secondary metabolites

Reactions
Daidzin => Daidzein. Daidzin + H2O <=> Daidzein + beta-D-Glucose (R13051, EC 3.2.1.21). Catalysed by beta-glucosidase: WV31_08145, WV31_13835.
Genistin => Genistein. Genistin + H2O <=> Genistein + beta-D-Glucose (R13052, EC 3.2.1.21). Catalysed by beta-glucosidase: WV31_08145, WV31_13835.
Isoquercitrin => Quercetin. Isoquercitrin + H2O <=> Quercetin + beta-D-Glucose (R13065, EC 3.2.1.21). Catalysed by beta-glucosidase: WV31_08145, WV31_13835.
Naringenin 7-O-beta-D-glucoside => Naringenin. Naringenin 7-O-beta-D-glucoside + H2O <=> Naringenin + beta-D-Glucose (R13081, EC 3.2.1.21). Catalysed by beta-glucosidase: WV31_08145, WV31_13835.
